Microbial metabolism in diverse environments - Phaeodactylum tricornutum
KEGG pathway pti01120
Organism: Phaeodactylum tricornutum (Eukaryotes > Protists > Stramenopiles > Diatoms)
Projected from a reference pathway through KEGG orthologs, so not all of it need apply to this organism.
Class: Pathway map

## Pentose phosphate pathway, non-oxidative phase, fructose-6P => ribose-5P (module M00007, complete in this genome)
1. D-Fructose 6-phosphate + D-Glyceraldehyde 3-phosphate <=> D-Erythrose 4-phosphate + D-Xylulose 5-phosphate (R01067, EC 2.2.1.1). Catalysed by transketolase: PHATRDRAFT_29260, Tkl (PHATRDRAFT_50819).
2. D-Erythrose 4-phosphate + D-Fructose 6-phosphate <=> Sedoheptulose 7-phosphate + D-Glyceraldehyde 3-phosphate. Sedoheptulose 7-phosphate + D-Glyceraldehyde 3-phosphate <=> D-Erythrose 4-phosphate + D-Fructose 6-phosphate (R08575, EC 2.2.1.2). Catalysed by transaldolase: FSA (PHATRDRAFT_20779), PHATR_28222.
3. Sedoheptulose 7-phosphate + D-Glyceraldehyde 3-phosphate <=> D-Ribose 5-phosphate + D-Xylulose 5-phosphate (R01641, EC 2.2.1.1). Catalysed by transketolase: PHATRDRAFT_29260, Tkl.
4. D-Xylulose 5-phosphate <=> D-Ribulose 5-phosphate. D-Ribulose 5-phosphate <=> D-Xylulose 5-phosphate (R01529, EC 5.1.3.1). Catalysed by ribulose-phosphate 3-epimerase: RPE2 (PHATRDRAFT_20015).
5. D-Ribulose 5-phosphate <=> D-Ribose 5-phosphate. D-Ribose 5-phosphate <=> D-Ribulose 5-phosphate (R01056, EC 5.3.1.6). Catalysed by ribose 5-phosphate isomerase A: PHATR_50995.

## Assimilatory nitrate reduction, nitrate => ammonia (module M00531, complete in this genome)
1. Nitrate <=> Nitrite. Nitrite + NAD+ + H2O <=> Nitrate + NADH + H+ (R00794, EC 1.7.1.1, 1.7.1.2). Catalysed by nitrate reductase (NAD(P)H): PHATRDRAFT_54983. Alternatively: Nitrite + NADP+ + H2O <=> Nitrate + NADPH + H+ (R00796, EC 1.7.1.2, 1.7.1.3). Catalysed by nitrate reductase (NAD(P)H): PHATRDRAFT_54983.
2. Nitrite <=> Ammonia. Ammonia + 2 H2O + 6 Oxidized ferredoxin <=> Nitrite + 6 Reduced ferredoxin + 6 H+ (R00790, EC 1.7.7.1). Catalysed by ferredoxin-nitrite reductase: PHATRDRAFT_27757.

## CAM (Crassulacean acid metabolism), dark (module M00168, complete in this genome)
1. Phosphoenolpyruvate + CO2 <=> Oxaloacetate. Orthophosphate + Oxaloacetate <=> H2O + Phosphoenolpyruvate + CO2 (R00345, EC 4.1.1.31). Catalysed by phosphoenolpyruvate carboxylase: PEPCase_2 (PHATRDRAFT_51136).
2. Oxaloacetate <=> (S)-Malate. (S)-Malate + NAD+ <=> Oxaloacetate + NADH + H+ (R00342, EC 1.1.1.37). Catalysed by malate dehydrogenase: MDH (PHATRDRAFT_51297).

## CAM (Crassulacean acid metabolism), light (module M00169, complete in this genome)
1. (S)-Malate <=> Pyruvate + CO2. (S)-Malate + NADP+ <=> Pyruvate + CO2 + NADPH + H+ (R00216, EC 1.1.1.40). Catalysed by malate dehydrogenase (oxaloacetate-decarboxylating)(NADP+): PHATRDRAFT_51970, ME1 (PHATRDRAFT_56501).
2. Pyruvate <=> Phosphoenolpyruvate. ATP + Pyruvate + Orthophosphate <=> AMP + Phosphoenolpyruvate + Diphosphate (R00206, EC 2.7.9.1). Catalysed by pyruvate, orthophosphate dikinase: PPdK (PHATRDRAFT_21988).

## Reductive pentose phosphate cycle (Calvin cycle) (module M00165, partly present)
1. CO2 + D-Ribulose 1,5-bisphosphate <=> 3-Phospho-D-glycerate. Reaction R00024. No gene is listed for this step.
2. 3-Phospho-D-glycerate <=> 3-Phospho-D-glyceroyl phosphate. ATP + 3-Phospho-D-glycerate <=> ADP + 3-Phospho-D-glyceroyl phosphate (R01512, EC 2.7.2.3). Catalysed by phosphoglycerate kinase: PHATRDRAFT_29157, PGK (PHATRDRAFT_48983).
3. 3-Phospho-D-glyceroyl phosphate <=> D-Glyceraldehyde 3-phosphate. D-Glyceraldehyde 3-phosphate + Orthophosphate + NAD+ <=> 3-Phospho-D-glyceroyl phosphate + NADH + H+ (R01061, EC 1.2.1.12). Catalysed by glyceraldehyde 3-phosphate dehydrogenase (phosphorylating): GapC1 (PHATRDRAFT_22122), TPI/GapC3 (PHATRDRAFT_25308), GapC4 (PHATRDRAFT_32747), GapC2a (PHATRDRAFT_51128), GapC2b (PHATRDRAFT_51129).
4. D-Glyceraldehyde 3-phosphate <=> Glycerone phosphate (R01015, EC 5.3.1.1). Catalysed by triosephosphate isomerase (TIM): TIM_1 (PHATRDRAFT_54738).
5. D-Glyceraldehyde 3-phosphate + Glycerone phosphate <=> D-Fructose 1,6-bisphosphate. D-Fructose 1,6-bisphosphate <=> Glycerone phosphate + D-Glyceraldehyde 3-phosphate (R01068, EC 4.1.2.13). Catalysed by fructose-bisphosphate aldolase, class I: Fba4 (PHATRDRAFT_42447), FbaC5 (PHATRDRAFT_51289); fructose-bisphosphate aldolase, class II: FbaC2 (PHATRDRAFT_22993), Fba3 (PHATRDRAFT_29014), FbaC1 (PHATRDRAFT_bd825).
6. D-Fructose 1,6-bisphosphate <=> D-Fructose 6-phosphate. D-Fructose 1,6-bisphosphate + H2O <=> D-Fructose 6-phosphate + Orthophosphate (R00762, EC 3.1.3.11). Catalysed by fructose-1,6-bisphosphatase I: FBP (PHATRDRAFT_23247), FBPC3 (PHATRDRAFT_31451), FBPC2 (PHATRDRAFT_42456), FBPC1 (PHATRDRAFT_42886), FBPC4 (PHATRDRAFT_54279).
7. D-Fructose 6-phosphate + D-Glyceraldehyde 3-phosphate <=> D-Erythrose 4-phosphate + D-Xylulose 5-phosphate. Reaction R01067 (PHATRDRAFT_29260, Tkl), as in step 1 of module M00007.
8. D-Erythrose 4-phosphate + Glycerone phosphate <=> Sedoheptulose 1,7-bisphosphate. Sedoheptulose 1,7-bisphosphate <=> Glycerone phosphate + D-Erythrose 4-phosphate (R01829, EC 4.1.2.13). Catalysed by fructose-bisphosphate aldolase, class I: Fba4, FbaC5; fructose-bisphosphate aldolase, class II: FbaC2, Fba3, FbaC1.
9. From the product of step 7: D-Erythrose 4-phosphate + D-Fructose 6-phosphate <=> Sedoheptulose 7-phosphate + D-Glyceraldehyde 3-phosphate. Reaction R08575 (FSA, PHATR_28222), as in step 2 of module M00007.
10. From the product of step 8: Sedoheptulose 1,7-bisphosphate <=> Sedoheptulose 7-phosphate. Sedoheptulose 1,7-bisphosphate + H2O <=> Sedoheptulose 7-phosphate + Orthophosphate (R01845, EC 3.1.3.37). Catalysed by sedoheptulose-bisphosphatase: SBPase (PHATRDRAFT_56467).
11. Sedoheptulose 7-phosphate + D-Glyceraldehyde 3-phosphate <=> D-Ribose 5-phosphate + D-Xylulose 5-phosphate. Reaction R01641 (PHATRDRAFT_29260, Tkl), as in step 3 of module M00007.
12. D-Ribose 5-phosphate <=> D-Ribulose 5-phosphate. Reaction R01056 (PHATR_50995), as in step 5 of module M00007.
13. From the product of step 11: D-Xylulose 5-phosphate <=> D-Ribulose 5-phosphate. Reaction R01529 (RPE2), as in step 4 of module M00007.
14. D-Ribulose 5-phosphate <=> D-Ribulose 1,5-bisphosphate. ATP + D-Ribulose 5-phosphate <=> ADP + D-Ribulose 1,5-bisphosphate (R01523, EC 2.7.1.19). Catalysed by phosphoribulokinase: Prk (PHATR_50773).

## Pentose phosphate pathway (Pentose phosphate cycle) (module M00004, partly present)
1. beta-D-Glucose 6-phosphate <=> D-Glucono-1,5-lactone 6-phosphate. Reaction R02736 or R10907. No gene is listed for this step.
2. D-Glucono-1,5-lactone 6-phosphate <=> 6-Phospho-D-gluconate. D-Glucono-1,5-lactone 6-phosphate + H2O <=> 6-Phospho-D-gluconate (R02035, EC 3.1.1.31). Catalysed by 6-phosphogluconolactonase: PHATRDRAFT_31882, PHATRDRAFT_38631.
3. 6-Phospho-D-gluconate <=> D-Ribulose 5-phosphate. 6-Phospho-D-gluconate + NADP+ <=> D-Ribulose 5-phosphate + CO2 + NADPH + H+ (R01528, EC 1.1.1.44). Catalysed by 6-phosphogluconate dehydrogenase: 6PGDH (PHATRDRAFT_45333). Alternatively: 6-Phospho-D-gluconate + NAD+ <=> D-Ribulose 5-phosphate + CO2 + NADH + H+ (R10221, EC 1.1.1.343). Catalysed by 6-phosphogluconate dehydrogenase: 6PGDH.
4. D-Ribulose 5-phosphate <=> D-Xylulose 5-phosphate. Reaction R01529 (RPE2), as in step 4 of module M00007.
5. From the product of step 3: D-Ribulose 5-phosphate <=> D-Ribose 5-phosphate. Reaction R01056 (PHATR_50995), as in step 5 of module M00007.
6. D-Ribose 5-phosphate + D-Xylulose 5-phosphate <=> Sedoheptulose 7-phosphate + D-Glyceraldehyde 3-phosphate. Reaction R01641 (PHATRDRAFT_29260, Tkl), as in step 3 of module M00007.
7. Sedoheptulose 7-phosphate + D-Glyceraldehyde 3-phosphate <=> D-Erythrose 4-phosphate + D-Fructose 6-phosphate. Reaction R08575 (FSA, PHATR_28222), as in step 2 of module M00007.
8. D-Erythrose 4-phosphate + D-Xylulose 5-phosphate <=> D-Fructose 6-phosphate + D-Glyceraldehyde 3-phosphate. Reaction R01067 (PHATRDRAFT_29260, Tkl), as in step 1 of module M00007.
9. D-Fructose 6-phosphate <=> alpha-D-Glucose 6-phosphate. alpha-D-Glucose 6-phosphate <=> D-Fructose 6-phosphate (R13199, EC 5.3.1.9). Catalysed by glucose-6-phosphate isomerase: GPI_2 (PHATRDRAFT_53878), GPI_3 (PHATRDRAFT_56512).
10. alpha-D-Glucose 6-phosphate <=> beta-D-Glucose 6-phosphate (R02739, EC 5.1.3.15, 5.3.1.9). Catalysed by glucose-6-phosphate 1-epimerase: PHATRDRAFT_17895, PHATRDRAFT_39942; glucose-6-phosphate isomerase: GPI_2, GPI_3.

## C4-dicarboxylic acid cycle, NAD - malic enzyme type (module M00171, partly present)
1. Phosphoenolpyruvate <=> Oxaloacetate. Reaction R00345 (PEPCase_2), as in step 1 of module M00168.
2. Oxaloacetate <=> L-Aspartate. L-Aspartate + 2-Oxoglutarate <=> Oxaloacetate + L-Glutamate (R00355, EC 2.6.1.1). Catalysed by aspartate aminotransferase, mitochondrial: AAT_1 (PHATRDRAFT_23059), AAT_2 (PHATRDRAFT_23871).
3. L-Aspartate <=> Oxaloacetate. Reaction R00355 (AAT_1, AAT_2), as in step 2 of module M00171.
4. Oxaloacetate <=> (S)-Malate. Reaction R00342 (MDH), as in step 2 of module M00168.
5. (S)-Malate <=> Pyruvate. Reaction R00214. No gene is listed for this step.
6. Pyruvate <=> L-Alanine. L-Alanine + 2-Oxoglutarate <=> Pyruvate + L-Glutamate (R00258, EC 2.6.1.2). Catalysed by alanine transaminase: PHATRDRAFT_34010, PHATRDRAFT_bd475.
7. L-Alanine <=> Pyruvate. Reaction R00258 (PHATRDRAFT_34010, PHATRDRAFT_bd475), as in step 6 of module M00171.
8. Pyruvate <=> Phosphoenolpyruvate. Reaction R00206 (PPdK), as in step 2 of module M00169.

## Assimilatory sulfate reduction, sulfate => H2S (module M00176, partly present)
1. Sulfate <=> Adenylyl sulfate. ATP + Sulfate <=> Diphosphate + Adenylyl sulfate (R00529, EC 2.7.7.4). Catalysed by sulfate adenylyltransferase: PHATRDRAFT_42282; 3'-phosphoadenosine 5'-phosphosulfate synthase: PHATRDRAFT_19901.
2. Adenylyl sulfate <=> 3'-Phosphoadenylyl sulfate. ATP + Adenylyl sulfate <=> ADP + 3'-Phosphoadenylyl sulfate (R00509, EC 2.7.1.25). Catalysed by 3'-phosphoadenosine 5'-phosphosulfate synthase: PHATRDRAFT_19901.
3. 3'-Phosphoadenylyl sulfate <=> Sulfite. Thioredoxin + 3'-Phosphoadenylyl sulfate <=> Thioredoxin disulfide + Sulfite + Adenosine 3',5'-bisphosphate (R02021, EC 1.8.4.8). Catalysed by phosphoadenosine phosphosulfate reductase: PHATR_25956.
4. Sulfite <=> Hydrogen sulfide. Hydrogen sulfide + 6 Oxidized ferredoxin + 3 H2O <=> Sulfite + 6 Reduced ferredoxin + 6 H+ (R00859, EC 1.8.7.1). Catalysed by sulfite reductase (ferredoxin): PHATRDRAFT_24374.

## Further reactions
Acetyl-CoA <=> Malonyl-CoA. ATP + Acetyl-CoA + HCO3- <=> ADP + Orthophosphate + Malonyl-CoA (R00742, EC 6.4.1.2). Catalysed by acetyl-CoA carboxylase / biotin carboxylase 1: ACC1 (PHATRDRAFT_54926), ACC2 (PHATRDRAFT_55209).
3-Hydroxypropionyl-CoA <=> Propenoyl-CoA. 3-Hydroxypropionyl-CoA <=> Propenoyl-CoA + H2O (R03045, EC 4.2.1.17). Catalysed by enoyl-CoA hydratase: PHATRDRAFT_55192; enoyl-CoA hydratase / long-chain 3-hydroxyacyl-CoA dehydrogenase: PHATRDRAFT_35240.
Propanoyl-CoA <=> (S)-Methylmalonyl-CoA. ATP + Propanoyl-CoA + HCO3- <=> ADP + Orthophosphate + (S)-Methylmalonyl-CoA (R01859, EC 6.4.1.3). Catalysed by propionyl-CoA carboxylase alpha subunit: PHATRDRAFT_51245; propionyl-CoA carboxylase beta subunit: PHATRDRAFT_45886.
(R)-Methylmalonyl-CoA <=> Succinyl-CoA (R00833, EC 5.4.99.2). Catalysed by methylmalonyl-CoA mutase: PHATRDRAFT_51830.
Succinate <=> Fumarate. Quinone + Succinate <=> Hydroquinone + Fumarate (R02164, EC 1.3.5.1). Catalysed by succinate dehydrogenase (ubiquinone) flavoprotein subunit: SDH1 (PHATR_41812); succinate dehydrogenase (ubiquinone) iron-sulfur subunit: SDH2 (PHATRDRAFT_52539); succinate dehydrogenase (ubiquinone) cytochrome b560 subunit: PHATR_18516.
Fumarate <=> (S)-Malate. (S)-Malate <=> Fumarate + H2O (R01082, EC 4.2.1.2). Catalysed by fumarate hydratase, class I: FUM1 (PHATRDRAFT_19708); fumarate hydratase, class II: Fum (PHATRDRAFT_36139).
Crotonoyl-CoA <=> (S)-3-Hydroxybutanoyl-CoA. (S)-3-Hydroxybutanoyl-CoA <=> Crotonoyl-CoA + H2O (R03026, EC 4.2.1.17). Catalysed by enoyl-CoA hydratase: PHATRDRAFT_55192; enoyl-CoA hydratase / long-chain 3-hydroxyacyl-CoA dehydrogenase: PHATRDRAFT_35240.
(S)-3-Hydroxybutanoyl-CoA <=> Acetoacetyl-CoA. (S)-3-Hydroxybutanoyl-CoA + NAD+ <=> Acetoacetyl-CoA + NADH + H+ (R01975, EC 1.1.1.35). Catalysed by 3-hydroxyacyl-CoA dehydrogenase: HAD2 (PHATRDRAFT_39681).
Acetoacetyl-CoA <=> Acetyl-CoA. 2 Acetyl-CoA <=> CoA + Acetoacetyl-CoA (R00238, EC 2.3.1.9). Catalysed by acetyl-CoA C-acetyltransferase: PHATRDRAFT_23913.
Pyruvate <=> Oxaloacetate. ATP + Pyruvate + HCO3- <=> ADP + Orthophosphate + Oxaloacetate (R00344, EC 6.4.1.1). Catalysed by pyruvate carboxylase: PYC1 (PHATRDRAFT_30519), PYC2 (PHATRDRAFT_49339).
Citrate <=> Acetyl-CoA. ATP + Citrate + CoA <=> ADP + Orthophosphate + Acetyl-CoA + Oxaloacetate (R00352, EC 2.3.3.8). Catalysed by ATP citrate (pro-S)-lyase: ACL (PHATRDRAFT_54477).
Oxaloacetate + Acetyl-CoA <=> Citrate. Citrate + CoA <=> Acetyl-CoA + H2O + Oxaloacetate (R00351, EC 2.3.3.1). Catalysed by citrate synthase: PHATRDRAFT_30145.
2-Oxoglutarate <=> L-Glutamate. L-Glutamate + NADP+ + H2O <=> 2-Oxoglutarate + Ammonia + NADPH + H+ (R00248, EC 1.4.1.13, 1.4.1.4). Catalysed by glutamate dehydrogenase (NADP+): PHATRDRAFT_13951; glutamate synthase (NADPH) small chain: GltD (PHATRDRAFT_20342).
Glutaryl-CoA <=> Crotonoyl-CoA. Glutaryl-CoA + Electron-transferring flavoprotein <=> Crotonoyl-CoA + Reduced electron-transferring flavoprotein + CO2 (R02488, EC 1.3.8.6). Catalysed by glutaryl-CoA dehydrogenase: PHATR_25572.
Glycine <=> L-Serine. 5,10-Methylenetetrahydrofolate + Glycine + H2O <=> Tetrahydrofolate + L-Serine (R00945, EC 2.1.2.1). Catalysed by glycine hydroxymethyltransferase: SHMT2 (PHATRDRAFT_54015), PHATRDRAFT_8717, SHMT (PHATR_18665).
D-Glycerate <=> 2-Phospho-D-glycerate. D-Glycerate + ATP <=> 2-Phospho-D-glycerate + ADP (R08572, EC 2.7.1.165). Catalysed by glycerate 2-kinase: PHATRDRAFT_56499.
2-Phospho-D-glycerate <=> Phosphoenolpyruvate. 2-Phospho-D-glycerate <=> Phosphoenolpyruvate + H2O (R00658, EC 4.2.1.11). Catalysed by enolase 1/2/3: PHATRDRAFT_56468, PHATRDRAFT_bd1572, PHATRDRAFT_bd1874.
5-Carboxy-2-pentenoyl-CoA <=> (3S)-3-Hydroxyadipyl-CoA. 5-Carboxy-2-pentenoyl-CoA + H2O <=> (3S)-3-Hydroxyadipyl-CoA (R06942, EC 4.2.1.17). Catalysed by enoyl-CoA hydratase: PHATRDRAFT_55192; enoyl-CoA hydratase / long-chain 3-hydroxyacyl-CoA dehydrogenase: PHATRDRAFT_35240.
(3S)-3-Hydroxyadipyl-CoA <=> 3-Oxoadipyl-CoA. (3S)-3-Hydroxyadipyl-CoA + NAD+ <=> 3-Oxoadipyl-CoA + NADH + H+ (R06941, EC 1.1.1.35). Catalysed by 3-hydroxyacyl-CoA dehydrogenase: HAD2.
Acetate <=> Acetyl-CoA. ATP + Acetate + CoA <=> AMP + Diphosphate + Acetyl-CoA (R00235, EC 6.2.1.1). Catalysed by acetyl-CoA synthetase: PHATRDRAFT_22974, PHATRDRAFT_bd645.
Formate + Tetrahydrofolate <=> 10-Formyltetrahydrofolate. Tetrahydrofolate + Formate + ATP <=> ADP + Orthophosphate + 10-Formyltetrahydrofolate (R00943, EC 6.3.4.3). Catalysed by formate--tetrahydrofolate ligase: FTHFS (PHATRDRAFT_49229).
5,10-Methylenetetrahydrofolate <=> 5-Methyltetrahydrofolate. 5-Methyltetrahydrofolate + NAD+ <=> 5,10-Methylenetetrahydrofolate + NADH + H+ (R07168, EC 1.5.1.54). Catalysed by methylenetetrahydrofolate reductase (NADH): PHATRDRAFT_28431, PHATRDRAFT_30471.
(2R)-3-Sulfolactate <=> 3-Sulfopyruvate. (2R)-3-Sulfolactate + NAD+ <=> 3-Sulfopyruvate + NADH + H+ (R07136, EC 1.1.1.37). Catalysed by malate dehydrogenase: MDH.
L-Aspartate <=> 4-Phospho-L-aspartate. ATP + L-Aspartate <=> ADP + 4-Phospho-L-aspartate (R00480, EC 2.7.2.4). Catalysed by aspartate kinase: PHATRDRAFT_47956; bifunctional aspartokinase / homoserine dehydrogenase 1: PHATRDRAFT_22113.
3-Oxopropanoate <=> Acetyl-CoA. 3-Oxopropanoate + CoA + NAD+ <=> Acetyl-CoA + CO2 + NADH + H+ (R00705, EC 1.2.1.18, 1.2.1.27). Catalysed by malonate-semialdehyde dehydrogenase (acetylating) / methylmalonate-semialdehyde dehydrogenase: PHATRDRAFT_23467.
3-Oxopropanoate <=> Acetyl-CoA. 3-Oxopropanoate + CoA + NADP+ <=> Acetyl-CoA + CO2 + NADPH + H+ (R00706, EC 1.2.1.18). Catalysed by malonate-semialdehyde dehydrogenase (acetylating) / methylmalonate-semialdehyde dehydrogenase: PHATRDRAFT_23467.
D-Fructose 6-phosphate <=> D-Fructose 1,6-bisphosphate. ATP + D-Fructose 6-phosphate <=> ADP + D-Fructose 1,6-bisphosphate (R00756, EC 2.7.1.11). Catalysed by 6-phosphofructokinase 1: PFK1 (PHATRDRAFT_47690), PFK_2 (PHATRDRAFT_50424), PFK_1 (PHATRDRAFT_51286).
D-Galacturonate <=> L-Galactonate. L-Galactonate + NADP+ <=> D-Galacturonate + NADPH + H+ (R07676, EC 1.1.1.-). Catalysed by D-galacturonate reductase: PHATR_46694.
Acetaldehyde <=> Acetate. Acetaldehyde + NAD+ + H2O <=> Acetate + NADH + H+ (R00710, EC 1.2.1.3). Catalysed by aldehyde dehydrogenase (NAD+): PHATRDRAFT_20445.
Acetaldehyde <=> Acetate. Acetaldehyde + NADP+ + H2O <=> Acetate + NADPH + H+ (R00711, EC 1.2.1.5). Catalysed by aldehyde dehydrogenase (NAD(P)+): PHATRDRAFT_16540.
Glycolate <=> Glyoxylate. Glycolate + Oxygen <=> Glyoxylate + Hydrogen peroxide (R00475, EC 1.1.3.15). Catalysed by (S)-2-hydroxy-acid oxidase: GOX (PHATRDRAFT_22568).
Succinate <=> Succinyl-CoA. ITP + Succinate + CoA <=> IDP + Orthophosphate + Succinyl-CoA (R00727, EC 6.2.1.4). Catalysed by succinyl-CoA synthetase alpha subunit: SCS-alpha (PHATRDRAFT_42015); succinyl-CoA synthetase beta subunit: PHATRDRAFT_26921.
Fumarate + Acetoacetate <=> 4-Fumarylacetoacetate. Acetoacetate + Fumarate <=> 4-Fumarylacetoacetate + H2O (R01364, EC 3.7.1.2). Catalysed by fumarylacetoacetase: PHATRDRAFT_50281.
(S)-Malate <=> Glyoxylate. (S)-Malate + CoA <=> Acetyl-CoA + H2O + Glyoxylate (R00472, EC 2.3.3.9). Catalysed by malate synthase: MS (PHATRDRAFT_54478).
Pyruvate <=> Phosphoenolpyruvate. ATP + Pyruvate <=> ADP + Phosphoenolpyruvate (R00200, EC 2.7.1.40). Catalysed by pyruvate kinase: PK5 (PHATRDRAFT_49002), PK2 (PHATRDRAFT_49098), PK6 (PHATRDRAFT_56172), PK3 (PHATRDRAFT_56445).
Pyruvate <=> Acetyl-CoA. Pyruvate + CoA + NAD+ <=> Acetyl-CoA + CO2 + NADH + H+ (R00209, EC 1.2.1.104). Catalysed by pyruvate dehydrogenase E1 component subunit alpha: PDHA1 (PHATRDRAFT_55035); pyruvate dehydrogenase E1 component subunit beta: PDHB1 (PHATRDRAFT_20183); dihydrolipoyl dehydrogenase: DLDH (PHATRDRAFT_26432), pDLDH1 (PHATRDRAFT_30113); pyruvate dehydrogenase E2 component (dihydrolipoyllysine-residue acetyltransferase): DHLTA_2 (PHATRDRAFT_13894), DHLTA_1 (PHATRDRAFT_17401), DHLTA_3 (PHATRDRAFT_23850), PHATRDRAFT_38009, PHATRDRAFT_bd1828.
L-Glutamate <=> L-Glutamine. 2 L-Glutamate + 2 Oxidized ferredoxin <=> L-Glutamine + 2-Oxoglutarate + 2 Reduced ferredoxin + 2 H+ (R00021, EC 1.4.7.1). Catalysed by glutamate synthase (ferredoxin): PHATRDRAFT_56605.
L-Glutamate <=> L-Glutamine. 2 L-Glutamate + NAD+ <=> L-Glutamine + 2-Oxoglutarate + NADH + H+ (R00093, EC 1.4.1.14). Catalysed by glutamate synthase (NADH): GltX (PHATRDRAFT_51214).
L-Glutamate <=> L-Glutamine. 2 L-Glutamate + NADP+ <=> L-Glutamine + 2-Oxoglutarate + NADPH + H+ (R00114, EC 1.4.1.13). Catalysed by glutamate synthase (NADPH) small chain: GltD.
L-Glutamate <=> 2-Oxoglutarate. L-Glutamate + NAD+ + H2O <=> 2-Oxoglutarate + Ammonia + NADH + H+ (R00243, EC 1.4.1.2). Catalysed by glutamate dehydrogenase: PHATRDRAFT_45239.
2-Oxoglutarate <=> Succinyl-CoA. 2-Oxoglutarate + CoA + NAD+ <=> Succinyl-CoA + CO2 + NADH + H+ (R08549, EC 1.2.1.105). Catalysed by 2-oxoglutarate dehydrogenase E1 component: OGD1 (PHATRDRAFT_29016); dihydrolipoyl dehydrogenase: DLDH, pDLDH1; 2-oxoglutarate dehydrogenase E2 component (dihydrolipoamide succinyltransferase): PHATRDRAFT_40430.
L-Glutamate <=> L-Glutamyl-tRNA(Glu). tRNA(Glu) + L-Glutamate + ATP <=> L-Glutamyl-tRNA(Glu) + Diphosphate + AMP (R05578, EC 6.1.1.17). Catalysed by glutamyl-tRNA synthetase: GluRS_1 (PHATRDRAFT_51430), GluRS_2 (PHATRDRAFT_52655).
L-Glutamyl-tRNA(Glu) <=> (S)-4-Amino-5-oxopentanoate. L-Glutamyl-tRNA(Glu) + NADPH + H+ <=> (S)-4-Amino-5-oxopentanoate + tRNA(Glu) + NADP+ (R04109, EC 1.2.1.70). Catalysed by glutamyl-tRNA reductase: HemA (PHATRDRAFT_54134).
(S)-4-Amino-5-oxopentanoate <=> 5-Aminolevulinate. 5-Aminolevulinate <=> (S)-4-Amino-5-oxopentanoate (R02272, EC 5.4.3.8). Catalysed by glutamate-1-semialdehyde 2,1-aminomutase: PHATRDRAFT_50966.
5-Aminolevulinate <=> Porphobilinogen. 2 5-Aminolevulinate <=> Porphobilinogen + 2 H2O (R00036, EC 4.2.1.24). Catalysed by porphobilinogen synthase: PHATRDRAFT_50723.
Porphobilinogen <=> Hydroxymethylbilane. 4 Porphobilinogen + H2O <=> Hydroxymethylbilane + 4 Ammonia (R00084, EC 2.5.1.61). Catalysed by hydroxymethylbilane synthase: hemC (PHATRDRAFT_51811).
Hydroxymethylbilane <=> Uroporphyrinogen III. Hydroxymethylbilane <=> Uroporphyrinogen III + H2O (R03165, EC 4.2.1.75). Catalysed by uroporphyrinogen-III synthase: HemD (PHATRDRAFT_44610).
Isocitrate <=> Glyoxylate. Isocitrate <=> Succinate + Glyoxylate (R00479, EC 4.1.3.1). Catalysed by isocitrate/methylisocitrate lyase: PHATRDRAFT_51088.
3-Phospho-D-glycerate <=> 3-Phosphonooxypyruvate. 3-Phospho-D-glycerate + NAD+ <=> 3-Phosphonooxypyruvate + NADH + H+ (R01513, EC 1.1.1.95). Catalysed by D-3-phosphoglycerate dehydrogenase / 2-oxoglutarate reductase: PHATRDRAFT_27166, PHATRDRAFT_45592.
D-Fructose 6-phosphate <=> D-Fructose 1,6-bisphosphate. Diphosphate + D-Fructose 6-phosphate <=> Orthophosphate + D-Fructose 1,6-bisphosphate (R00764, EC 2.7.1.90). Catalysed by diphosphate-dependent phosphofructokinase: PHATRDRAFT_55126.
D-Ribose 5-phosphate <=> 5-Phospho-alpha-D-ribose 1-diphosphate. ATP + D-Ribose 5-phosphate <=> AMP + 5-Phospho-alpha-D-ribose 1-diphosphate (R01049, EC 2.7.6.1). Catalysed by ribose-phosphate pyrophosphokinase: PHATRDRAFT_32326, PHATRDRAFT_4059.
L-Serine <=> O-Acetyl-L-serine. L-Serine + Acetyl-CoA <=> O-Acetyl-L-serine + CoA (R00586, EC 2.3.1.30). Catalysed by serine O-acetyltransferase: PHATR_46665.
Hydrogen sulfide + O-Acetyl-L-serine <=> Acetate + L-Cysteine. O-Acetyl-L-serine + Hydrogen sulfide <=> L-Cysteine + Acetate (R00897, EC 2.5.1.47). Catalysed by cysteine synthase: CysK (PHATRDRAFT_54915), CysK (PHATRDRAFT_bd542).
L-Serine <=> 5,10-Methylenetetrahydromethanopterin. L-Serine + 5,6,7,8-Tetrahydromethanopterin <=> 5,10-Methylenetetrahydromethanopterin + Glycine + H2O (R09099, EC 2.1.2.1). Catalysed by glycine hydroxymethyltransferase: SHMT2, PHATRDRAFT_8717, SHMT.
2-Phospho-D-glycerate <=> 3-Phospho-D-glycerate (R01518, EC 5.4.2.11). Catalysed by 2,3-bisphosphoglycerate-dependent phosphoglycerate mutase: PGAM_5 (PHATRDRAFT_26201), PGAM_6 (PHATRDRAFT_33839), PGAM_1 (PHATRDRAFT_42857), PGAM_2 (PHATRDRAFT_43253), PGAM_4 (PHATRDRAFT_51298), PGAM_3 (PHATR_43812).
alpha-D-Glucose 6-phosphate <=> beta-D-Fructose 6-phosphate (R02740, EC 5.3.1.9). Catalysed by glucose-6-phosphate isomerase: GPI_2, GPI_3.
Homogentisate <=> 4-Maleylacetoacetate. Homogentisate + Oxygen <=> 4-Maleylacetoacetate (R02519, EC 1.13.11.5). Catalysed by homogentisate 1,2-dioxygenase: PHATRDRAFT_49112.
Xanthine <=> Urate. Xanthine + NAD+ + H2O <=> Urate + NADH + H+ (R02103, EC 1.17.1.4). Catalysed by xanthine dehydrogenase/oxidase: PHATRDRAFT_15968.
Urate <=> 5-Hydroxyisourate. Urate + Oxygen + H2O <=> 5-Hydroxyisourate + Hydrogen peroxide (R02106, EC 1.7.3.3). Catalysed by urate oxidase: PHATRDRAFT_29736.
(S)-Allantoin <=> Allantoate. (S)-Allantoin + H2O <=> Allantoate (R02425, EC 3.5.2.5). Catalysed by allantoinase: PHATRDRAFT_35101; allantoinase: PHATRDRAFT_40052.
Allantoate <=> (S)-Ureidoglycolate + Urea. Allantoate + H2O <=> (S)-Ureidoglycolate + Urea (R02422, EC 3.5.3.4). Catalysed by allantoicase: PHATRDRAFT_3787.
Urea <=> HCO3- + Ammonia. Urea + 2 H2O <=> HCO3- + 2 Ammonia (R13420, EC 3.5.1.5). Catalysed by urease: PHATRDRAFT_29702.
Ammonia <=> L-Glutamine. ATP + L-Glutamate + Ammonia <=> ADP + Orthophosphate + L-Glutamine (R00253, EC 6.3.1.2). Catalysed by glutamine synthetase: GLNA (PHATRDRAFT_22357), PHATRDRAFT_51092.
1,3,7-Trimethyluric acid <=> 3,6,8-Trimethylallantoin. 1,3,7-Trimethyluric acid + Oxygen + 2 H2O <=> 3,6,8-Trimethylallantoin + CO2 + Hydrogen peroxide (R07981, EC 1.7.3.3). Catalysed by urate oxidase: PHATRDRAFT_29736.
3'-Phosphoadenylyl sulfate <=> Adenylyl sulfate. 3'-Phosphoadenylyl sulfate + H2O <=> Adenylyl sulfate + Orthophosphate (R00508, EC 3.1.3.7). Catalysed by 3'(2'), 5'-bisphosphate nucleotidase: PHATRDRAFT_31948, PHATRDRAFT_41875.
Sulfite <=> Sulfate. Sulfite + Oxygen + H2O <=> Sulfate + Hydrogen peroxide (R00533, EC 1.8.3.1). Catalysed by sulfite oxidase: PHATRDRAFT_44482.
O-Succinyl-L-homoserine + Hydrogen sulfide <=> L-Homocysteine + Succinate (R01288, EC 2.5.1.48). Catalysed by cystathionine gamma-synthase: PHATRDRAFT_49903.
S-Sulfanylglutathione <=> Sulfite. S-Sulfanylglutathione + Oxygen + H2O <=> Glutathione + Sulfite (R08678, EC 1.13.11.18). Catalysed by sulfur dioxygenase: GLO_1 (PHATRDRAFT_16707).
Thiosulfate <=> Sulfite. Thiosulfate + Cyanide ion <=> Sulfite + Thiocyanate (R01931, EC 2.8.1.1). Catalysed by thiosulfate/3-mercaptopyruvate sulfurtransferase: PHATRDRAFT_17215, PHATRDRAFT_46031, PHATRDRAFT_46040.
Carbamoyl phosphate <=> Ammonia + CO2. 2 ATP + Ammonia + CO2 + H2O <=> 2 ADP + Orthophosphate + Carbamoyl phosphate (R00149, EC 6.3.4.16). Catalysed by carbamoyl-phosphate synthase (ammonia): PHATRDRAFT_24195.
D-Glucose 1-phosphate <=> UDP-glucose. UTP + D-Glucose 1-phosphate <=> Diphosphate + UDP-glucose (R00289, EC 2.7.7.64). Catalysed by UDP-sugar pyrophosphorylase: PHATRDRAFT_23639, PHATRDRAFT_54493.
UDP-glucose <=> UDP-glucuronate. UDP-glucose + H2O + 2 NAD+ <=> UDP-glucuronate + 2 NADH + 2 H+ (R00286, EC 1.1.1.22). Catalysed by UDPglucose 6-dehydrogenase: UGDH1 (PHATR_18745).
O-Phospho-L-serine <=> L-Serine. O-Phospho-L-serine + H2O <=> L-Serine + Orthophosphate (R00582, EC 3.1.3.3). Catalysed by phosphoserine phosphatase: PSP (PHATRDRAFT_19244).
Ethanol <=> Acetaldehyde. Ethanol + NADP+ <=> Acetaldehyde + NADPH + H+ (R00746, EC 1.1.1.2). Catalysed by alcohol dehydrogenase (NADP+): PHATRDRAFT_41470.
Ethanol <=> Acetaldehyde. Ethanol + NAD+ <=> Acetaldehyde + NADH + H+ (R00754, EC 1.1.1.1). Catalysed by alcohol dehydrogenase: ADH_2 (PHATRDRAFT_12757).
D-Fructose 1-phosphate <=> Glycerone phosphate. D-Fructose 1-phosphate <=> Glycerone phosphate + D-Glyceraldehyde (R02568, EC 4.1.2.13). Catalysed by fructose-bisphosphate aldolase, class I: Fba4, FbaC5; fructose-bisphosphate aldolase, class II: FbaC2, Fba3, FbaC1.
beta-D-Glucose <=> beta-D-Glucose 6-phosphate. ATP + beta-D-Glucose <=> ADP + beta-D-Glucose 6-phosphate (R01600, EC 2.7.1.2). Catalysed by glucokinase: PHATRDRAFT_48774.
alpha-D-Glucose <=> alpha-D-Glucose 6-phosphate. ATP + alpha-D-Glucose <=> ADP + alpha-D-Glucose 6-phosphate (R01786, EC 2.7.1.2). Catalysed by glucokinase: PHATRDRAFT_48774.
D-Glucose 1-phosphate <=> alpha-D-Glucose 6-phosphate (R00959, EC 5.4.2.2). Catalysed by phosphoglucomutase: PGM_2 (PHATRDRAFT_50118), UGP/PGM (PHATRDRAFT_50444), PGM_1 (PHATRDRAFT_50718).
Butanoyl-CoA <=> Crotonoyl-CoA. Butanoyl-CoA + FAD <=> FADH2 + Crotonoyl-CoA (R01175, EC 1.3.8.1). Catalysed by butyryl-CoA dehydrogenase: ACD1 (PHATR_25932).
myo-Inositol <=> 2,4,6/3,5-Pentahydroxycyclohexanone. myo-Inositol + NAD+ <=> 2,4,6/3,5-Pentahydroxycyclohexanone + NADH + H+ (R01183, EC 1.1.1.18). Catalysed by myo-inositol 2-dehydrogenase / D-chiro-inositol 1-dehydrogenase: PHATRDRAFT_51869.
D-Glucuronate 1-phosphate <=> UDP-glucuronate. UTP + D-Glucuronate 1-phosphate <=> Diphosphate + UDP-glucuronate (R01381, EC 2.7.7.64). Catalysed by UDP-sugar pyrophosphorylase: PHATRDRAFT_23639, PHATRDRAFT_54493.
Pyridoxine <=> Pyridoxal. Pyridoxine + NADP+ <=> Pyridoxal + NADPH + H+ (R01708, EC 1.1.1.65). Catalysed by pyridoxine 4-dehydrogenase: PHATRDRAFT_47510.
Pyridoxamine <=> Pyridoxal. Pyridoxamine + H2O + Oxygen <=> Pyridoxal + Ammonia + Hydrogen peroxide (R01710, EC 1.4.3.5). Catalysed by pyridoxamine 5'-phosphate oxidase: PHATRDRAFT_47090.
Pyridoxine <=> Pyridoxal. Pyridoxine + Oxygen <=> Pyridoxal + Hydrogen peroxide (R01711, EC 1.4.3.5). Catalysed by pyridoxamine 5'-phosphate oxidase: PHATRDRAFT_47090.
L-Homoserine <=> O-Phospho-L-homoserine. ATP + L-Homoserine <=> ADP + O-Phospho-L-homoserine (R01771, EC 2.7.1.39). Catalysed by homoserine kinase: PHATRDRAFT_46461.
O-Phospho-L-homoserine <=> L-Threonine. O-Phospho-L-homoserine + H2O <=> L-Threonine + Orthophosphate (R01466, EC 4.2.3.1). Catalysed by threonine synthase: PHATRDRAFT_49056.
L-Threonine <=> Glycine. L-Threonine <=> Glycine + Acetaldehyde (R00751, EC 4.1.2.48). Catalysed by threonine aldolase: PHATRDRAFT_49372.
L-Homoserine <=> L-Aspartate 4-semialdehyde. L-Homoserine + NAD+ <=> L-Aspartate 4-semialdehyde + NADH + H+ (R01773, EC 1.1.1.3). Catalysed by bifunctional aspartokinase / homoserine dehydrogenase 1: PHATRDRAFT_22113.
L-Homoserine <=> L-Aspartate 4-semialdehyde. L-Homoserine + NADP+ <=> L-Aspartate 4-semialdehyde + NADPH + H+ (R01775, EC 1.1.1.3). Catalysed by bifunctional aspartokinase / homoserine dehydrogenase 1: PHATRDRAFT_22113.
L-Homoserine <=> O-Succinyl-L-homoserine. Succinyl-CoA + L-Homoserine <=> CoA + O-Succinyl-L-homoserine (R01777, EC 2.3.1.46). Catalysed by homoserine O-acetyltransferase/O-succinyltransferase: PHATRDRAFT_16499.
6-Hydroxyhexanoic acid <=> Adipate semialdehyde. 6-Hydroxyhexanoic acid + NADP+ <=> Adipate semialdehyde + NADPH + H+ (R05231, EC 1.1.1.2). Catalysed by alcohol dehydrogenase (NADP+): PHATRDRAFT_41470.
LL-2,6-Diaminoheptanedioate <=> meso-2,6-Diaminoheptanedioate (R02735, EC 5.1.1.7). Catalysed by diaminopimelate epimerase: PHATRDRAFT_34582.
meso-2,6-Diaminoheptanedioate <=> L-Lysine. meso-2,6-Diaminoheptanedioate <=> L-Lysine + CO2 (R00451, EC 4.1.1.20). Catalysed by diaminopimelate decarboxylase: PHATRDRAFT_21592.
3-Hydroxy-3-(4-methylpent-3-en-1-yl)glutaryl-CoA <=> 7-Methyl-3-oxo-6-octenoyl-CoA. 3-Hydroxy-3-(4-methylpent-3-en-1-yl)glutaryl-CoA <=> 7-Methyl-3-oxo-6-octenoyl-CoA + Acetate (R08090, EC 4.1.3.4). Catalysed by hydroxymethylglutaryl-CoA lyase: HCL1 (PHATRDRAFT_13643).
3-Hydroxy-5-methylhex-4-enoyl-CoA <=> 5-Methyl-3-oxo-4-hexenoyl-CoA. 3-Hydroxy-5-methylhex-4-enoyl-CoA + NAD+ <=> 5-Methyl-3-oxo-4-hexenoyl-CoA + NADH + H+ (R08094, EC 1.1.1.35). Catalysed by 3-hydroxyacyl-CoA dehydrogenase: HAD2.
O-Phospho-L-serine <=> 3-Phosphonooxypyruvate. O-Phospho-L-serine + 2-Oxoglutarate <=> 3-Phosphonooxypyruvate + L-Glutamate (R04173, EC 2.6.1.52). Catalysed by phosphoserine aminotransferase: PSAT (PHATRDRAFT_42458).
2,3,4,5-Tetrahydrodipicolinate <=> (2S,4S)-4-Hydroxy-2,3,4,5-tetrahydrodipicolinate. 2,3,4,5-Tetrahydrodipicolinate + NAD+ + H2O <=> (2S,4S)-4-Hydroxy-2,3,4,5-tetrahydrodipicolinate + NADH + H+ (R04198, EC 1.17.1.8). Catalysed by 4-hydroxy-tetrahydrodipicolinate reductase: PHATRDRAFT_4025.
2,3,4,5-Tetrahydrodipicolinate <=> (2S,4S)-4-Hydroxy-2,3,4,5-tetrahydrodipicolinate. 2,3,4,5-Tetrahydrodipicolinate + NADP+ + H2O <=> (2S,4S)-4-Hydroxy-2,3,4,5-tetrahydrodipicolinate + NADPH + H+ (R04199, EC 1.17.1.8). Catalysed by 4-hydroxy-tetrahydrodipicolinate reductase: PHATRDRAFT_4025.
Chloroacetaldehyde <=> Chloroacetic acid. Chloroacetaldehyde + NAD+ + H2O <=> Chloroacetic acid + NADH + H+ (R05286, EC 1.2.1.3). Catalysed by aldehyde dehydrogenase (NAD+): PHATRDRAFT_20445.
trans-3-Chloro-2-propene-1-ol <=> trans-3-Chloroallyl aldehyde. trans-3-Chloro-2-propene-1-ol + NAD+ <=> trans-3-Chloroallyl aldehyde + NADH + H+ (R05233, EC 1.1.1.1). Catalysed by alcohol dehydrogenase: ADH_2.
trans-3-Chloroallyl aldehyde <=> trans-3-Chloroacrylic acid. trans-3-Chloroallyl aldehyde + H2O <=> trans-3-Chloroacrylic acid + 2 H+ (R05237, EC 1.2.1.3). Catalysed by aldehyde dehydrogenase (NAD+): PHATRDRAFT_20445.
cis-3-Chloro-2-propene-1-ol <=> cis-3-Chloroallyl aldehyde. cis-3-Chloro-2-propene-1-ol + NAD+ <=> cis-3-Chloroallyl aldehyde + NADH + H+ (R05234, EC 1.1.1.1). Catalysed by alcohol dehydrogenase: ADH_2.
cis-3-Chloroallyl aldehyde <=> cis-3-Chloroacrylic acid. cis-3-Chloroallyl aldehyde + H2O <=> cis-3-Chloroacrylic acid + 2 H+ (R05238, EC 1.2.1.3). Catalysed by aldehyde dehydrogenase (NAD+): PHATRDRAFT_20445.
Phenylacetaldehyde <=> Phenylacetic acid. Phenylacetaldehyde + NAD+ + H2O <=> Phenylacetic acid + NADH + H+ (R02536, EC 1.2.1.5). Catalysed by aldehyde dehydrogenase (NAD(P)+): PHATRDRAFT_16540.
Phenylacetaldehyde <=> Phenylacetic acid. Phenylacetaldehyde + NADP+ + H2O <=> Phenylacetic acid + NADPH + H+ (R02537, EC 1.2.1.5). Catalysed by aldehyde dehydrogenase (NAD(P)+): PHATRDRAFT_16540.
1-Hydroxymethylnaphthalene <=> 1-Naphthaldehyde. 1-Hydroxymethylnaphthalene + NAD+ <=> 1-Naphthaldehyde + NADH + H+ (R06917, EC 1.1.1.1). Catalysed by alcohol dehydrogenase: ADH_2.
(2-Naphthyl)methanol <=> 2-Naphthaldehyde. (2-Naphthyl)methanol + NAD+ <=> 2-Naphthaldehyde + NADH + H+ (R06927, EC 1.1.1.1). Catalysed by alcohol dehydrogenase: ADH_2.
1D-chiro-Inositol <=> 1-Keto-D-chiro-inositol. 1D-chiro-Inositol + NAD+ <=> 1-Keto-D-chiro-inositol + NADH + H+ (R09951, EC 1.1.1.369). Catalysed by myo-inositol 2-dehydrogenase / D-chiro-inositol 1-dehydrogenase: PHATRDRAFT_51869.

## Modules complete in this genome
Pentose phosphate pathway, non-oxidative phase, fructose-6P => ribose-5P (M00007)
Assimilatory nitrate reduction, nitrate => ammonia (M00531)
CAM (Crassulacean acid metabolism), dark (M00168)
CAM (Crassulacean acid metabolism), light (M00169)
